MetaCyc:adenosine ribonucleotides de novo biosynthesis in Arabidopsis thaliana
Subsystem of Model Exported from COBRA Toolbox (emilpaulitz/PCM), a genome-scale metabolic model of Arabidopsis thaliana. It holds 3 reactions and 6 genes.

1. IMP_L-Aspartate ligase (IMPAL_h), EC 6.3.4.4
   Guanosine triphosphate + Aspartate + Inosine 5-Monophosphate => Orthophosphate + Guanosine diphosphate + 2 H+, proton + adenylo-succinate  (chloroplast)
   Genes: LOC122002256 or LOC122006518 or LOC122030825 or LOC122034665

2. N6-(1,2-dicarboxyethyl)AMP AMP-lyase (fumarate-forming) (R01083), EC 4.3.2.2
   adenylo-succinate => Adenosine 5-monophosphate + Fumarate  (chloroplast)
   Genes: LOC122046649

3. ATP:AMP phosphotransferase (R00127), EC 2.7.4.3
   Adenosine 5-triphosphate + Adenosine 5-monophosphate <=> 2 Adenosine 5-diphosphate  (chloroplast)
   Genes: LOC121992196

Genes: LOC121992196, LOC122046649, LOC122002256, LOC122006518, LOC122030825, LOC122034665